blankName (saracardoso/Metabolic_Models): Heparan sulfate degradation
Organism: Homo sapiens
30 reactions and 13 genes.

1. MAR07225, EC 3.2.1.166
   H2O + heparan sulfate proteoglycan => [protein]-L-serine + heparan sulfate, free chain  (lysosome)
   Genes: HPSE2 or HPSE

2. MAR07226, EC 3.1.6.14
   H2O + heparan sulfate, free chain => H+ + heparan sulfate, degradation product 1 + sulfate  (lysosome)
   Genes: GNS

3. MAR07227, EC 3.10.1.1
   H2O + heparan sulfate, degradation product 1 => H+ + heparan sulfate, degradation product 2 + sulfate  (lysosome)
   Genes: SGSH

4. MAR07228, EC 2.3.1.78
   acetyl-CoA [cytosol] + heparan sulfate, degradation product 2 [lysosome] => CoA [cytosol] + H+ [lysosome] + heparan sulfate, degradation product 3 [lysosome]
   Genes: HGSNAT

5. MAR07229, EC 3.2.1.50
   H2O + heparan sulfate, degradation product 3 => heparan sulfate, degradation product 4 + N-acetylglucosamine  (lysosome)
   Genes: NAGLU

6. MAR07230, EC 3.2.1.76
   H2O + heparan sulfate, degradation product 4 => heparan sulfate, degradation product 5 + L-iduronic acid  (lysosome)
   Genes: IDUA

7. MAR07231, EC 3.1.6.14
   H2O + heparan sulfate, degradation product 5 => H+ + heparan sulfate, degradation product 6 + sulfate  (lysosome)
   Genes: GNS

8. MAR07232, EC 3.10.1.1
   H2O + heparan sulfate, degradation product 6 => H+ + heparan sulfate, degradation product 7 + sulfate  (lysosome)
   Genes: SGSH

9. MAR07233, EC 2.3.1.78
   acetyl-CoA [cytosol] + heparan sulfate, degradation product 7 [lysosome] => CoA [cytosol] + H+ [lysosome] + heparan sulfate, degradation product 8 [lysosome]
   Genes: HGSNAT

10. MAR07234, EC 3.2.1.50
   H2O + heparan sulfate, degradation product 8 => heparan sulfate, degradation product 9 + N-acetylglucosamine  (lysosome)
   Genes: NAGLU

11. MAR07235, EC 3.2.1.31
   H2O + heparan sulfate, degradation product 9 => glucuronate + heparan sulfate, degradation product 10  (lysosome)
   Genes: KL or GUSB

12. MAR07236
   H2O + heparan sulfate, degradation product 10 => H+ + heparan sulfate, degradation product 11 + sulfate  (lysosome)

13. MAR07237, EC 3.1.6.14
   H2O + heparan sulfate, degradation product 11 => H+ + heparan sulfate, degradation product 12 + sulfate  (lysosome)
   Genes: GNS

14. MAR07238, EC 3.10.1.1
   H2O + heparan sulfate, degradation product 12 => H+ + heparan sulfate, degradation product 13 + sulfate  (lysosome)
   Genes: SGSH

15. MAR07239, EC 2.3.1.78
   acetyl-CoA [cytosol] + heparan sulfate, degradation product 13 [lysosome] => CoA [cytosol] + H+ [lysosome] + heparan sulfate, degradation product 14 [lysosome]
   Genes: HGSNAT

16. MAR07240, EC 3.2.1.50
   H2O + heparan sulfate, degradation product 14 => heparan sulfate, degradation product 15 + N-acetylglucosamine  (lysosome)
   Genes: NAGLU

17. MAR07241, EC 3.1.6.13
   H2O + heparan sulfate, degradation product 15 => H+ + heparan sulfate, degradation product 16 + sulfate  (lysosome)
   Genes: IDS

18. MAR07242, EC 3.2.1.76
   H2O + heparan sulfate, degradation product 16 => heparan sulfate, degradation product 17 + L-iduronic acid  (lysosome)
   Genes: IDUA

19. MAR07243
   H2O + heparan sulfate, degradation product 17 => H+ + heparan sulfate, degradation product 18 + sulfate  (lysosome)

20. MAR07244, EC 3.10.1.1
   H2O + heparan sulfate, degradation product 18 => H+ + heparan sulfate, degradation product 19 + sulfate  (lysosome)
   Genes: SGSH

21. MAR07245, EC 2.3.1.78
   acetyl-CoA [cytosol] + heparan sulfate, degradation product 19 [lysosome] => CoA [cytosol] + H+ [lysosome] + heparan sulfate, degradation product 20 [lysosome]
   Genes: HGSNAT

22. MAR07246, EC 3.2.1.50
   H2O + heparan sulfate, degradation product 20 => heparan sulfate, degradation product 21 + N-acetylglucosamine  (lysosome)
   Genes: NAGLU

23. MAR07247, EC 3.1.6.13
   H2O + heparan sulfate, degradation product 21 => H+ + heparan sulfate, degradation product 22 + sulfate  (lysosome)
   Genes: IDS

24. MAR07248, EC 3.2.1.76
   H2O + heparan sulfate, degradation product 22 => heparan sulfate, degradation product 23 + L-iduronic acid  (lysosome)
   Genes: IDUA

25. MAR07249
   H2O + heparan sulfate, degradation product 23 => H+ + heparan sulfate, degradation product 24 + sulfate  (lysosome)

26. MAR07250, EC 3.2.1.50
   H2O + heparan sulfate, degradation product 24 => heparan sulfate, degradation product 25 + N-acetylglucosamine  (lysosome)
   Genes: NAGLU

27. MAR07251
   3 H2O + heparan sulfate, degradation product 25 => D-xylose + 2 galactose + glucuronate  (lysosome)

28. MAR07571, EC 3.2.1.31
   H2O + hyaluronate => glucuronate + hyaluronan degradation product 1  (lysosome)
   Genes: KL or GUSB

29. MAR07572, EC 3.2.1.52
   H2O + hyaluronan degradation product 1 => hyaluronan biosynthesis, precursor 1 + N-acetylglucosamine  (lysosome)
   Genes: HEXB or HEXD or HEXA

30. MAR07573
   2 H2O + hyaluronan biosynthesis, precursor 1 => glucuronate + N-acetylglucosamine  (lysosome)
   Genes: GUSB

Genes: HPSE2, HPSE, GNS, SGSH, HGSNAT, NAGLU, IDUA, KL, GUSB, IDS, HEXB, HEXD, HEXA